Pathway: Lysine degradation - Jeongeupia sp. USM3
KEGG pathway jeu00310
Organism: Jeongeupia sp. USM3 (Prokaryotes > Bacteria > Betaproteobacteria > Jeongeupia)
Genes are placed on KEGG's reference pathway by orthology. The organism may not use every step.
Only part of this genome's gene assignments is listed here.
Class: Metabolism > Amino acid metabolism

## Reactions
- 5-Oxopentanoate <=> Glutarate. 5-Oxopentanoate + NAD+ + H2O <=> Glutarate + NADH + H+ (R02401, EC 1.2.1.20). Catalysed by succinate-semialdehyde dehydrogenase / glutarate-semialdehyde dehydrogenase: gabD (BJP62_10315).
- Acetoacetyl-CoA => Acetyl-CoA. 2 Acetyl-CoA <=> CoA + Acetoacetyl-CoA (R00238, EC 2.3.1.9). Catalysed by acetyl-CoA C-acetyltransferase: BJP62_03585.
- L-2-Aminoadipate 6-semialdehyde <=> L-2-Aminoadipate (R13037). Catalysed by L-aminoadipate-semialdehyde dehydrogenase: BJP62_04085.
- [Dihydrolipoyllysine-residue succinyltransferase] S-glutaryldihydrolipoyllysine => Glutaryl-CoA. Glutaryl-CoA + Enzyme N6-(dihydrolipoyl)lysine <=> CoA + [Dihydrolipoyllysine-residue succinyltransferase] S-glutaryldihydrolipoyllysine (R02571, EC 2.3.1.61). Catalysed by 2-oxoglutarate dehydrogenase E2 component (dihydrolipoamide succinyltransferase): BJP62_00910.
- Enzyme N6-(dihydrolipoyl)lysine => Enzyme N6-(lipoyl)lysine. Enzyme N6-(dihydrolipoyl)lysine + NAD+ <=> Enzyme N6-(lipoyl)lysine + NADH + H+ (R07618, EC 1.8.1.4). Catalysed by dihydrolipoyl dehydrogenase: BJP62_00915, BJP62_11855, BJP62_16270.
- D-Lysine <=> 6-Amino-2-oxohexanoate. D-Lysine + 2-Oxo acid <=> 6-Amino-2-oxohexanoate + D-Amino acid (R02851, EC 2.6.1.21). Catalysed by D-alanine transaminase: BJP62_08540.
